Oxidative Phosphorylation in an organism or community that the file does not name
Subsystem of SRR9220198.asm1 (Gibbons-Lab/2021_microbiome_course_data), a genome-scale metabolic model of an organism or community that the file does not name. It holds 11 reactions and 15 genes.
The model file names no subsystems; reactions are grouped by the subsystem or pathway that their identifiers have in BiGG, VMH, KEGG or MetaCyc, so a group may be only a fragment of its pathway.

1. ATP synthase (four protons for one ATP) (periplasm), EC 3.6.3.14
   ADP [cytosol] + 4 H+ [periplasm] + Phosphate [cytosol] ⇌ ATP [cytosol] + H2O [cytosol] + 3 H+ [cytosol]
   Genes: k141_0_78 and k141_0_79 and k141_0_80
   MetaNetX MNXR96136

2. Calcium transport via ABC system, EC 3.6.3.8
   ATP [cytosol] + Calcium [extracellular space] + H2O [cytosol] → ADP [cytosol] + Calcium [cytosol] + H+ [cytosol] + Phosphate [cytosol]
   Genes: k141_4_3
   Rhea 18105, 18106; MetaNetX MNXR96434

3. NAD transhydrogenase, EC 1.6.1.1, 1.6.1.2, 1.6.1.3
   NAD+ + NADPH → NADH + NADP+  (cytosol)
   Genes: k141_2_291 or (k141_2_291 and k141_2_293) or (k141_2_291 and k141_2_292 and k141_2_293)
   Rhea 11692, 11693; KEGG R00112; MetaNetX MNXR101898

4. Polyphosphate kinase
   ATP + Phosphate → ADP + Diphosphate  (cytosol)
   Genes: k141_23_326 or k141_2_132

5. Polyphosphate kinase
   ATP + Diphosphate → ADP + Inorganic triphosphate  (cytosol)
   Genes: k141_23_326 or k141_2_132

6. Succinate dehyrdogenase
   FADH2 + Ubiquinone-8 → FAD + Ubiquinol-8  (cytosol)
   Genes: k141_2_149 and k141_2_150
   MetaNetX MNXR104630

7. Succinate dehydrogenase (irreversible)
   Ubiquinone-8 + Succinate → Fumarate + Ubiquinol-8  (cytosol)
   Genes: k141_2_150 or (k141_2_149 and k141_2_150)
   Rhea 29187, 29188; MetaNetX MNXR99641

8. NAD(P) transhydrogenase (periplasm), EC 1.6.1.1
   2 H+ [periplasm] + NADH [cytosol] + NADP+ [cytosol] → 2 H+ [cytosol] + NAD+ [cytosol] + NADPH [cytosol]
   Genes: k141_2_291 and k141_2_293
   MetaNetX MNXR104805

9. Thioredoxin reductase (NADPH), EC 1.6.4.5, 1.8.1.9
   H+ + NADPH + Oxidized thioredoxin → NADP+ + Reduced thioredoxin  (cytosol)
   Genes: k141_16_41 or k141_18_2 or k141_23_463 or (k141_16_41 and k141_23_463)
   KEGG R02016; MetaNetX MNXR104766

10. NADPH Quinone Reductase (Menaquinone-8)
   H+ + Menaquinone 8 + NADPH → Menaquinol 8 + NADP+  (cytosol)
   Genes: k141_2_322
   Rhea 29115, 29116; MetaNetX MNXR101892

11. Trithionate Reductase
   Menaquinol 8 [cytosol] + Trithionate [periplasm] → 4 H+ [cytosol] + Menaquinone 8 [cytosol] + Sulfite [periplasm] + Thiosulfate [periplasm]
   MetaNetX MNXR104973

Genes: k141_0_78, k141_0_79, k141_0_80, k141_4_3, k141_2_322, k141_2_291, k141_2_293, k141_2_292, k141_23_326, k141_2_132, k141_2_149, k141_2_150, k141_16_41, k141_18_2, k141_23_463